556258.0 (lanl/friendlyNets): Vitamin B6 metabolism
Organism: Bacteroides sp. D1
10 reactions and 7 genes.
The model file names no subsystems; reactions are grouped by the subsystem or pathway that their identifiers have in BiGG, VMH, KEGG or MetaCyc, so a group may be only a fragment of its pathway.

reaction | equation | compartment | EC | gene rule | PMID
rxn04070_c0: pyridoxine 5'-phosphate synthase | 1-deoxy-D-xylulose5-phosphate + 3-Amino-2-oxopropyl phosphate => Phosphate + Pyridoxine phosphate + 2 H2O + H+ | cytosol | 2.6.99.2 | EEO51336.1 | -
rxn00209_c0: Pyridoxine 5-phosphate:oxygen oxidoreductase (deaminating) | O2 + Pyridoxine phosphate => Pyridoxal phosphate + H2O2 | cytosol | 1.4.3.5 | EEO50562.1 | -
rxn03951_c0: NAD-dependent threonine 4-phosphate dehydrogenase | 4-(Phosphonooxy)-threonine + NAD <=> 2-Amino-3-oxo-4-phosphonooxybutyrate + NADH + H+ | cytosol | 1.1.1.262 | EEO50178.1 | -
rxn02939_c0: 4-phospho-D-erythronate:NAD+ 2-oxidoreductase | 4-Phosphoerythronate + NAD <=> 2-Oxo-3-hydroxy-4-phosphobutanoate + NADH + H+ | cytosol | 1.1.1.290 | EEO48509.2 | -
rxn03445_c0: O-Phospho-4-hydroxy-L-threonine:2-oxoglutarate aminotransferase | 2-Oxoglutarate + 4-(Phosphonooxy)-threonine <=> L-Glutamate + 2-Oxo-3-hydroxy-4-phosphobutanoate | cytosol | 2.6.1.52 | EEO49746.1 | -
rxn00124_c0: ATP:pyridoxal 5'-phosphotransferase | Pyridoxal + ATP => ADP + Pyridoxal phosphate + H+ | cytosol | 2.7.1.35 | EEO50235.1 | -
rxn03446_c0: O-Phospho-4-hydroxy-L-threonine phospho-lyase (adding water) | H2O + 4-(Phosphonooxy)-threonine => 4-Hydroxy-L-threonine + Phosphate | cytosol | 4.2.3.1 | EEO52334.1 | -
rxn01396_c0: ATP:pyridoxine 5'-phosphotransferase | Pyridoxol + ATP => ADP + H+ + Pyridoxine phosphate | cytosol | 2.7.1.-, 2.7.1.35 | EEO50235.1 | -
rxn01807_c0: ATP:pyridoxal 5'-phosphotransferase | PM + ATP => ADP + H+ + Pyridoxamine phosphate | cytosol | 2.7.1.35 | EEO50235.1 | -
rxn00208_c0: Pyridoxamine-5'-phosphate:oxygen oxidoreductase (deaminating) | Pyridoxamine phosphate + H2O + O2 => Pyridoxal phosphate + NH3 + H2O2 | cytosol | 1.4.3.5 | EEO50562.1 | -

Genes: EEO51336.1, EEO50562.1, EEO50178.1, EEO48509.2, EEO50235.1, EEO52334.1, EEO49746.1